One subsystem of Escherichia_41 (cgj-tang/MAMBO_MCMC_run), a genome-scale metabolic model of an organism or community that the file does not name: 16 reactions and 14 genes.
The model file names no subsystems; reactions are grouped by the subsystem or pathway that their identifiers have in BiGG, VMH, KEGG or MetaCyc, so a group may be only a fragment of its pathway.

reaction | equation | compartment | EC | gene rule | PMID
GTP 7,8-8,9-dihydrolase | H2O + GTP -> Formamidopyrimidine nucleoside triphosphate | cytosol_0 | 3.5.4.16 | (kb|g.2945.peg.3525) or (kb|g.2945.peg.3841) | -
Formamidopyrimidine nucleoside triphosphate 7,8-8,9-dihydrolase | H2O + Formamidopyrimidine nucleoside triphosphate <-> Formate + H+ + 2,5-Diaminopyrimidine nucleoside triphosphate | cytosol_0 | 3.5.4.16 | (kb|g.2945.peg.3525) or (kb|g.2945.peg.3841) | -
GTP 7,8-8,9-dihydrolase | 2,5-Diaminopyrimidine nucleoside triphosphate <-> 2,5-Diamino-6-(5'-triphosphoryl-3',4'-trihydroxy-2'-oxopentyl)- amino-4-oxopyrimidine | cytosol_0 | 3.5.4.16 | (kb|g.2945.peg.3525) or (kb|g.2945.peg.3841) | -
2-Amino-4-hydroxy-6-(erythro-1,2,3-trihydroxypropyl) | 2,5-Diamino-6-(5'-triphosphoryl-3',4'-trihydroxy-2'-oxopentyl)- amino-4-oxopyrimidine -> H2O + 7,8-Dihydroneopterin 3'-triphosphate | cytosol_0 | 3.5.4.16 | (kb|g.2945.peg.3525) or (kb|g.2945.peg.3841) | -
Dihydroneopterin triphosphate pyrophosphatase | H2O + 7,8-Dihydroneopterin 3'-triphosphate -> PPi + Dihydroneopterin phosphate | cytosol_0 | 3.6.1.-, 3.6.1.67 | kb|g.2945.peg.677 | -
2-Amino-4-hydroxy-6-(erythro-1,2,3-trihydroxypropyl) | 3 H2O + 7,8-Dihydroneopterin 3'-triphosphate -> 3 Phosphate + 3 H+ + Dihydroneopterin | cytosol_0 | 3.1.3.1 | kb|g.2945.peg.2592 | -
2-Amino-4-hydroxy-6-(D-erythro-1,2,3-trihydroxypropyl)-7,8- | Dihydroneopterin <-> Glycolaldehyde + 6-hydroxymethyl dihydropterin | cytosol_0 | 4.1.2.25 | kb|g.2945.peg.3834 | -
2-Amino-4-hydroxy-6-hydroxymethyl-7,8-dihydropteridine:4- | ABEE + 6-hydroxymethyl dihydropterin <-> H2O + Dihydropteroate | cytosol_0 | 2.5.1.15 | (kb|g.2945.peg.1974) or (kb|g.2945.peg.4124) | -
7,8-dihydropteroate:L-glutamate ligase (ADP-forming) | ATP + L-Glutamate + Dihydropteroate -> ADP + Phosphate + H+ + Dihydrofolate | cytosol_0 | 6.3.2.12, 6.3.2.17 | (kb|g.2945.peg.2906) and (kb|g.2945.peg.2906) | -
ATP:2-amino-4-hydroxy-6-hydroxymethyl-7,8-dihydropteridine | ATP + 6-hydroxymethyl dihydropterin <-> AMP + 2-Amino-4-hydroxy-6-hydroxymethyl-7-8-dihydropteridinediphosphate | cytosol_0 | 2.7.6.3 | kb|g.2945.peg.16 | -
2-Amino-4-hydroxy-6-hydroxymethyl-7,8-dihydropteridine- | ABEE + 2-Amino-4-hydroxy-6-hydroxymethyl-7-8-dihydropteridinediphosphate -> PPi + Dihydropteroate | cytosol_0 | 2.5.1.15 | (kb|g.2945.peg.1974) or (kb|g.2945.peg.4124) | -
NADH:6,7-dihydropteridine oxidoreductase | NADH + H+ + Dihydrobiopterin <-> NAD + Tetrahydrobiopterin | cytosol_0 | 1.5.1.34, 1.6.99.7 | kb|g.2945.peg.2498 | -
NADPH:6,7-dihydropteridine oxidoreductase | NADPH + H+ + Dihydrobiopterin <-> NADP + Tetrahydrobiopterin | cytosol_0 | 1.5.1.34 | kb|g.2945.peg.2498 | -
chorismate:L-glutamine aminotransferase | L-Glutamine + Chorismate <-> L-Glutamate + ADC | cytosol_0 | 2.6.1.85 | (kb|g.2945.peg.507) or (kb|g.2945.peg.3746) or (kb|g.2945.peg.3477) | -
Tetrahydrofolate:L-glutamate gamma-ligase (ADP-forming) | ATP + L-Glutamate + Tetrahydrofolate -> ADP + Phosphate + H+ + THF-L-glutamate | cytosol_0 | 6.3.2.17 | (kb|g.2945.peg.2906) and (kb|g.2945.peg.2906) | -
4-amino-4-deoxychorismate pyruvate-lyase | ADC -> Pyruvate + H+ + ABEE | cytosol_0 | 4.1.3.38 | kb|g.2945.peg.89 | -

Genes: kb|g.2945.peg.3525, kb|g.2945.peg.3841, kb|g.2945.peg.89, kb|g.2945.peg.2906, kb|g.2945.peg.1974, kb|g.2945.peg.4124, kb|g.2945.peg.2498, kb|g.2945.peg.3834, kb|g.2945.peg.16, kb|g.2945.peg.677, kb|g.2945.peg.507, kb|g.2945.peg.3746, kb|g.2945.peg.3477, kb|g.2945.peg.2592

Subsystem: Folate biosynthesis